Glycerolipid metabolism in Dolosicoccus paucivorans
Subsystem of 84521.17 (emmamglass/ProbioticsAndWomensHealth), a genome-scale metabolic model of Dolosicoccus paucivorans. It holds 9 reactions and 11 genes.
The model file names no subsystems; reactions are grouped by the subsystem or pathway that their identifiers have in BiGG, VMH, KEGG or MetaCyc, so a group may be only a fragment of its pathway.
Identifiers like phar:NCTC13077_00186 are KEGG genes, often of other species, which seem to stand in for this genome's matching genes.

1. D-Glyceraldehyde:Nad+ Oxidoreductase (rxn32139_c), EC 1.2.1.3
   D-Glyceraldehyde + H2O + NAD => Glycerate + NADH + 2 H+  (cytosol)
   Genes: phar:NCTC13077_00186 or too:C7K38_09665

2. ATP:glycerol 3-phosphotransferase (rxn00615_c), EC 2.7.1.30
   Glycerol + ATP <=> ADP + H+ + Glycerol-3-phosphate  (cytosol)
   Genes: emu:EMQU_0357

3. Glycerol:Nad+ 2-Oxidoreductase (rxn00762_c), EC 1.1.1.6
   NAD + Glycerol <=> NADH + H+ + Glycerone  (cytosol)
   Genes: tfr:BR63_18785 or cpas:Clopa_4186

4. Triacylglycerol acylhydrolase (rxn15315_c), EC 3.1.1.3
   Triglyceride + H2O <=> 1,2-Diacyl-sn-glycerol + H+ + Fatty acid  (cytosol)
   Genes: sxo:SXYL_02472

5. ATP:1,2-diacylglycerol 3-phosphotransferase (rxn06139_c), EC 2.7.1.107
   1,2-Diacyl-sn-glycerol + ATP <=> 1,2-diacyl-sn-glycerol 3-phosphate + ADP + H+  (cytosol)
   Genes: abae:CL176_08000 or vcp:H9L18_02920 or apr:Apre_0330

6. Phosphatidylglycerol:Membrane-Derived-Oligosaccharide-D-Glucose Glycerophosphotransferase (rxn06850_c), EC 2.7.8.20
   Phosphatidylglycerol + Diglucosyl-diacylglycerol <=> Glycerophosphoglycoglycerolipid + 1,2-Diacyl-sn-glycerol  (cytosol)
   Genes: orn:DV701_17895

7. UDPglucose:1,2-diacylglycerol 3-D-glucosyltransferase (rxn06219_c), EC 2.4.1.157, 2.4.1.336
   UDP-glucose + 1,2-Diacyl-sn-glycerol <=> Glcbeta1->3acyl2Gro + UDP  (cytosol)
   Genes: faa:HMPREF0389_00538

8. Diglucosyl diacylglycerol synthase (rxn06671_c), EC 2.4.1.-, 2.4.1.315
   Glcbeta1->3acyl2Gro + UDP-glucose <=> Diglucosyl-diacylglycerol + UDP  (cytosol)
   Genes: faa:HMPREF0389_00538

9. Diacylglycerol Acylhydrolase (rxn15536_c), EC 3.1.1.3, 3.1.1.79
   H2O + 1,2-Diacyl-sn-glycerol <=> Glyceride + Carboxylic acid + H+  (cytosol)
   Genes: sxo:SXYL_02472